# Biosynthesis of secondary metabolites - Celeribacter baekdonensis
KEGG pathway cbak01110
Organism: Celeribacter baekdonensis (Prokaryotes > Bacteria > Alphaproteobacteria > Celeribacter)
Derived from the reference map by orthology, which does not show that the pathway is active here.
Only part of this genome's gene assignments is listed here.
Class: Pathway map

[Leucine biosynthesis, 2-oxoisovalerate => 2-oxoisocaproate (module M00432, complete in this genome)]
(1) 3-Methyl-2-oxobutanoic acid + Acetyl-CoA <=> alpha-Isopropylmalate. alpha-Isopropylmalate + CoA <=> Acetyl-CoA + 3-Methyl-2-oxobutanoic acid + H2O (R01213, EC 2.3.3.13). Catalysed by 2-isopropylmalate synthase: DA792_07275, DA792_13470.
(2) alpha-Isopropylmalate <=> (2R,3S)-3-Isopropylmalate. alpha-Isopropylmalate <=> 2-Isopropylmaleate + H2O (R03968, EC 4.2.1.33). Catalysed by 3-isopropylmalate/(R)-2-methylmalate dehydratase large subunit: leuC (DA792_17455); 3-isopropylmalate/(R)-2-methylmalate dehydratase small subunit: leuD (DA792_17470). Then: (2R,3S)-3-Isopropylmalate <=> 2-Isopropylmaleate + H2O (R04001, EC 4.2.1.33). Catalysed by 3-isopropylmalate/(R)-2-methylmalate dehydratase large subunit: leuC; 3-isopropylmalate/(R)-2-methylmalate dehydratase small subunit: leuD.
(3) (2R,3S)-3-Isopropylmalate => 4-Methyl-2-oxopentanoate. (2R,3S)-3-Isopropylmalate + NAD+ <=> (2S)-2-Isopropyl-3-oxosuccinate + NADH + H+ (R04426, EC 1.1.1.85). Catalysed by 3-isopropylmalate dehydrogenase: leuB (DA792_17515). Then: 4-Methyl-2-oxopentanoate + CO2 <=> (2S)-2-Isopropyl-3-oxosuccinate (R01652). Non-enzymatic.

[Cysteine biosynthesis, serine => cysteine (module M00021, complete in this genome)]
(1) L-Serine <=> O-Acetyl-L-serine. L-Serine + Acetyl-CoA <=> O-Acetyl-L-serine + CoA (R00586, EC 2.3.1.30). Catalysed by serine O-acetyltransferase: cysE (DA792_06440).
(2) O-Acetyl-L-serine + Hydrogen sulfide <=> L-Cysteine. O-Acetyl-L-serine + Hydrogen sulfide <=> L-Cysteine + Acetate (R00897, EC 2.5.1.47). Catalysed by cysteine synthase: DA792_06680.

[Glyoxylate cycle (module M00012, partly present)]
(1) Acetyl-CoA + Oxaloacetate <=> Citrate. Citrate + CoA <=> Acetyl-CoA + H2O + Oxaloacetate (R00351, EC 2.3.3.1). Catalysed by citrate synthase: gltA (DA792_05190).
(2) Citrate <=> cis-Aconitate. Citrate <=> cis-Aconitate + H2O (R01325, EC 4.2.1.3). Catalysed by aconitate hydratase A / 2-methylisocitrate dehydratase: acnA (DA792_05480).
(3) cis-Aconitate <=> Isocitrate. Isocitrate <=> cis-Aconitate + H2O (R01900, EC 4.2.1.3). Catalysed by aconitate hydratase A / 2-methylisocitrate dehydratase: acnA.
(4) Isocitrate <=> Glyoxylate. Reaction R00479.
(5) Acetyl-CoA + Glyoxylate <=> (S)-Malate. (S)-Malate + CoA <=> Acetyl-CoA + H2O + Glyoxylate (R00472, EC 2.3.3.9). Catalysed by malate synthase: DA792_11610.
(6) (S)-Malate <=> Oxaloacetate. (S)-Malate + NAD+ <=> Oxaloacetate + NADH + H+ (R00342, EC 1.1.1.37). Catalysed by malate dehydrogenase: mdh (DA792_14130).

[Trehalose biosynthesis, D-glucose-1P => trehalose (module M00565, partly present)]
(1) D-Glucose 1-phosphate <=> ADP-glucose. ATP + D-Glucose 1-phosphate <=> Diphosphate + ADP-glucose (R00948, EC 2.7.7.27). Catalysed by glucose-1-phosphate adenylyltransferase: glgC (DA792_10650).
(2) ADP-glucose <=> Amylose. ADP-glucose + Amylose <=> ADP + Amylose (R02421, EC 2.4.1.21). Catalysed by starch synthase: DA792_10645.
(3) Amylose <=> Starch. Reaction R02110.
(4) Starch <=> Maltodextrin. Starch + n H2O <=> (n+1) Maltodextrin (R11261, EC 3.2.1.68). Catalysed by isoamylase: glgX (DA792_10640).
(5) Maltodextrin <=> 1-alpha-D-[(1->4)-alpha-D-Glucosyl](n-1)-alpha-D-glucopyranoside. Reaction R01824.
(6) 1-alpha-D-[(1->4)-alpha-D-Glucosyl](n-1)-alpha-D-glucopyranoside <=> alpha,alpha-Trehalose. Reaction R11256.

[Further reactions]
Acetyl-CoA <=> Acetoacetyl-CoA. 2 Acetyl-CoA <=> CoA + Acetoacetyl-CoA (R00238, EC 2.3.1.9). Catalysed by acetyl-CoA C-acetyltransferase: DA792_01120, DA792_12860, DA792_15810, DA792_18280, DA792_18680, DA792_21120.
Pyruvate <=> (S)-2-Acetolactate. (S)-2-Acetolactate + CO2 <=> 2 Pyruvate (R00226, EC 2.2.1.6). Catalysed by acetolactate synthase I/II/III large subunit: DA792_00915.
2-Oxobutanoate <=> (S)-2-Aceto-2-hydroxybutanoate. Pyruvate + 2-Oxobutanoate <=> (S)-2-Aceto-2-hydroxybutanoate + CO2 (R08648, EC 2.2.1.6). Catalysed by acetolactate synthase I/II/III large subunit: DA792_00915.
5-Phospho-alpha-D-ribose 1-diphosphate <=> 1-(5-Phospho-D-ribosyl)-ATP. 1-(5-Phospho-D-ribosyl)-ATP + Diphosphate <=> ATP + 5-Phospho-alpha-D-ribose 1-diphosphate (R01071, EC 2.4.2.17). Catalysed by ATP phosphoribosyltransferase: DA792_13740.
L-Histidinol <=> L-Histidinal. L-Histidinol + NAD+ <=> L-Histidinal + NADH + H+ (R03012, EC 1.1.1.23). Catalysed by histidinol dehydrogenase: hisD (DA792_19560).
L-Histidinal <=> L-Histidine. L-Histidinal + H2O + NAD+ <=> L-Histidine + NADH + H+ (R01163, EC 1.1.1.23). Catalysed by histidinol dehydrogenase: hisD.
Coproporphyrinogen III <=> Protoporphyrinogen IX. Coproporphyrinogen III + 2 S-Adenosyl-L-methionine <=> Protoporphyrinogen IX + 2 CO2 + 2 L-Methionine + 2 5'-Deoxyadenosine (R06895, EC 1.3.98.3). Catalysed by oxygen-independent coproporphyrinogen III oxidase: hemN (DA792_19040).
2-Phosphoglycolate <=> Glycolate. 2-Phosphoglycolate + H2O <=> Glycolate + Orthophosphate (R01334, EC 3.1.3.18). Catalysed by phosphoglycolate phosphatase: DA792_14730.
Glycolate + Oxygen <=> Glyoxylate + Hydrogen peroxide (R00475, EC 1.1.3.15). Catalysed by glycolate dehydrogenase FAD-linked subunit: DA792_20490.
Hydrogen peroxide <=> Oxygen. 2 Hydrogen peroxide <=> Oxygen + 2 H2O (R00009, EC 1.11.1.6). Catalysed by catalase: DA792_06995.
Glyoxylate + L-Glutamate <=> 2-Oxoglutarate + Glycine. Glycine + 2-Oxoglutarate <=> Glyoxylate + L-Glutamate (R00372, EC 2.6.1.44). Catalysed by alanine-glyoxylate transaminase / serine-glyoxylate transaminase / serine-pyruvate transaminase: DA792_12205.
Glycine <=> L-Serine. 5,10-Methylenetetrahydrofolate + Glycine + H2O <=> Tetrahydrofolate + L-Serine (R00945, EC 2.1.2.1). Catalysed by glycine hydroxymethyltransferase: glyA (DA792_01665), glyA (DA792_12940).
L-Serine + Glyoxylate <=> Hydroxypyruvate + Glycine (R00588, EC 2.6.1.45). Catalysed by alanine-glyoxylate transaminase / serine-glyoxylate transaminase / serine-pyruvate transaminase: DA792_12205.
Hydroxypyruvate <=> D-Glycerate. D-Glycerate + NAD+ <=> Hydroxypyruvate + NADH + H+ (R01388, EC 1.1.1.81). Catalysed by glyoxylate/hydroxypyruvate reductase: DA792_13505.
Hydroxypyruvate <=> D-Glycerate. D-Glycerate + NADP+ <=> Hydroxypyruvate + NADPH + H+ (R01392, EC 1.1.1.79, 1.1.1.81). Catalysed by glyoxylate/hydroxypyruvate reductase: DA792_13505.
Glycine <=> Ammonia. Glycine + Tetrahydrofolate + NAD+ <=> 5,10-Methylenetetrahydrofolate + Ammonia + CO2 + NADH + H+ (R01221, EC 1.4.1.27). Catalysed by glycine cleavage system P protein (glycine dehydrogenase): gcvP (DA792_13400); dihydrolipoyl dehydrogenase: lpdA (DA792_05345), lpdA (DA792_14180); glycine cleavage system H protein: gcvH (DA792_13405).
GTP <=> 2,5-Diamino-6-(5-phospho-D-ribosylamino)pyrimidin-4(3H)-one. GTP + 4 H2O <=> Formate + 2,5-Diamino-6-(5-phospho-D-ribosylamino)pyrimidin-4(3H)-one + 2 Orthophosphate (R00425, EC 3.5.4.25). Catalysed by GTP cyclohydrolase II: ribA (DA792_17955); 3,4-dihydroxy 2-butanone 4-phosphate synthase / GTP cyclohydrolase II: ribB (DA792_04725).
2,5-Diamino-6-(5-phospho-D-ribosylamino)pyrimidin-4(3H)-one <=> 5-Amino-6-(5'-phosphoribosylamino)uracil. 2,5-Diamino-6-(5-phospho-D-ribosylamino)pyrimidin-4(3H)-one + H2O <=> 5-Amino-6-(5'-phosphoribosylamino)uracil + Ammonia (R03459, EC 3.5.4.26). Catalysed by diaminohydroxyphosphoribosylaminopyrimidine deaminase / 5-amino-6-(5-phosphoribosylamino)uracil reductase: ribD (DA792_04695).
5-Amino-6-(5'-phosphoribosylamino)uracil <=> 5-Amino-6-(5'-phospho-D-ribitylamino)uracil. 5-Amino-6-(5'-phospho-D-ribitylamino)uracil + NADP+ <=> 5-Amino-6-(5'-phosphoribosylamino)uracil + NADPH + H+ (R03458, EC 1.1.1.193). Catalysed by diaminohydroxyphosphoribosylaminopyrimidine deaminase / 5-amino-6-(5-phosphoribosylamino)uracil reductase: ribD.
D-Ribulose 5-phosphate <=> L-3,4-Dihydroxybutan-2-one 4-phosphate. D-Ribulose 5-phosphate <=> L-3,4-Dihydroxybutan-2-one 4-phosphate + Formate (R07281, EC 4.1.99.12). Catalysed by 3,4-dihydroxy 2-butanone 4-phosphate synthase / GTP cyclohydrolase II: ribB.
4-Hydroxybenzoate + all-trans-Polyprenyl diphosphate <=> 4-Hydroxy-3-polyprenylbenzoate. all-trans-Polyprenyl diphosphate + 4-Hydroxybenzoate <=> 4-Hydroxy-3-polyprenylbenzoate + Diphosphate (R05000, EC 2.5.1.39). Catalysed by 4-hydroxybenzoate polyprenyltransferase: ubiA (DA792_18500).
2-Polyprenyl-6-methoxyphenol <=> 2-Methoxy-6-all-trans-polyprenyl-1,4-benzoquinol. 2-Polyprenyl-6-methoxyphenol + Oxygen <=> 2-Methoxy-6-all-trans-polyprenyl-1,4-benzoquinol + H2O (R12658, EC 1.14.13.-). Catalysed by 2-octaprenyl-6-methoxyphenol hydroxylase: DA792_10735, DA792_17985.
D-Glyceraldehyde 3-phosphate + Pyruvate <=> 1-Deoxy-D-xylulose 5-phosphate. Pyruvate + D-Glyceraldehyde 3-phosphate <=> 1-Deoxy-D-xylulose 5-phosphate + CO2 (R05636, EC 2.2.1.7). Catalysed by 1-deoxy-D-xylulose-5-phosphate synthase: dxs (DA792_16310).
4-(Cytidine 5'-diphospho)-2-C-methyl-D-erythritol <=> 2-Phospho-4-(cytidine 5'-diphospho)-2-C-methyl-D-erythritol. 4-(Cytidine 5'-diphospho)-2-C-methyl-D-erythritol + ATP <=> 2-Phospho-4-(cytidine 5'-diphospho)-2-C-methyl-D-erythritol + ADP (R05634, EC 2.7.1.148). Catalysed by 4-diphosphocytidyl-2-C-methyl-D-erythritol kinase: DA792_18645.
Glycine <=> 5-Aminolevulinate. Succinyl-CoA + Glycine <=> 5-Aminolevulinate + CoA + CO2 (R00830, EC 2.3.1.37). Catalysed by 5-aminolevulinate synthase: hemA (DA792_09265).
Uroporphyrinogen III <=> Precorrin 2. 2 S-Adenosyl-L-methionine + Uroporphyrinogen III <=> 2 S-Adenosyl-L-homocysteine + Precorrin 2 (R03194, EC 2.1.1.107). Catalysed by uroporphyrin-III C-methyltransferase: cobA (DA792_07465).
Anthraniloyl-CoA <=> 2-Methylquinolin-4-ol. Anthraniloyl-CoA + 2 Malonyl-CoA <=> 2-Methylquinolin-4-ol + 3 CO2 + 3 CoA (R12049, EC 2.3.1.-). Catalysed by acyl carrier protein: DA792_06325.
Phosphoenolpyruvate + D-Erythrose 4-phosphate <=> 2-Dehydro-3-deoxy-D-arabino-heptonate 7-phosphate. Phosphoenolpyruvate + D-Erythrose 4-phosphate + H2O <=> 2-Dehydro-3-deoxy-D-arabino-heptonate 7-phosphate + Orthophosphate (R01826, EC 2.5.1.54). Catalysed by 3-deoxy-7-phosphoheptulonate synthase: DA792_07845.
3-Dehydroquinate <=> 3-Dehydroshikimate. 3-Dehydroquinate <=> 3-Dehydroshikimate + H2O (R03084, EC 4.2.1.10). Catalysed by 3-dehydroquinate dehydratase II: aroQ (DA792_12680).
Shikimate 3-phosphate <=> 5-O-(1-Carboxyvinyl)-3-phosphoshikimate. Phosphoenolpyruvate + Shikimate 3-phosphate <=> Orthophosphate + 5-O-(1-Carboxyvinyl)-3-phosphoshikimate (R03460, EC 2.5.1.19). Catalysed by 3-phosphoshikimate 1-carboxyvinyltransferase: aroA (DA792_03450).
Carbamoyl phosphate <=> L-Citrulline. Carbamoyl phosphate + L-Ornithine <=> Orthophosphate + L-Citrulline (R01398, EC 2.1.3.3). Catalysed by ornithine carbamoyltransferase: argF (DA792_20830).
N-(L-Arginino)succinate <=> L-Arginine. N-(L-Arginino)succinate <=> Fumarate + L-Arginine (R01086, EC 4.3.2.1). Catalysed by argininosuccinate lyase: argH (DA792_18705).
1-(2-Carboxyphenylamino)-1-deoxy-D-ribulose 5-phosphate <=> Indoleglycerol phosphate. 1-(2-Carboxyphenylamino)-1-deoxy-D-ribulose 5-phosphate <=> Indoleglycerol phosphate + CO2 + H2O (R03508, EC 4.1.1.48). Catalysed by indole-3-glycerol phosphate synthase: DA792_05220.
3-Methyl-2-oxobutanoic acid <=> 2-Dehydropantoate. 5,10-Methylenetetrahydrofolate + 3-Methyl-2-oxobutanoic acid + H2O <=> Tetrahydrofolate + 2-Dehydropantoate (R01226, EC 2.1.2.11). Catalysed by 3-methyl-2-oxobutanoate hydroxymethyltransferase: panB (DA792_13825).
Acyl-carrier protein + Malonyl-CoA <=> Malonyl-[acyl-carrier protein]. Malonyl-CoA + Acyl-carrier protein <=> CoA + Malonyl-[acyl-carrier protein] (R01626, EC 2.3.1.39). Catalysed by [acyl-carrier-protein] S-malonyltransferase: fabD (DA792_06315).
Acetyl-CoA <=> Malonyl-CoA. ATP + Acetyl-CoA + HCO3- <=> ADP + Orthophosphate + Malonyl-CoA (R00742, EC 6.4.1.2). Catalysed by acetyl-CoA carboxylase, biotin carboxylase subunit: accC (DA792_10320), DA792_20055; acetyl-CoA carboxylase carboxyl transferase subunit alpha: DA792_18745; acetyl-CoA carboxylase carboxyl transferase subunit beta: DA792_15565; acetyl-CoA carboxylase biotin carboxyl carrier protein: accB (DA792_10315).
Acetaldehyde <=> Acetate. Acetaldehyde + NAD+ + H2O <=> Acetate + NADH + H+ (R00710, EC 1.2.1.3). Catalysed by aldehyde dehydrogenase (NAD+): DA792_07775, DA792_20545.
Acetate <=> Acetyl-CoA. ATP + Acetate + CoA <=> AMP + Diphosphate + Acetyl-CoA (R00235, EC 6.2.1.1). Catalysed by acetyl-CoA synthetase: DA792_00735, acs (DA792_10245).
cis-beta-D-Glucosyl-2-hydroxycinnamate <=> cis-2-Hydroxycinnamate. cis-beta-D-Glucosyl-2-hydroxycinnamate + H2O <=> cis-2-Hydroxycinnamate + D-Glucose (R04998, EC 3.2.1.21). Catalysed by beta-glucosidase: DA792_06775.
Acetaldehyde <=> Acetate. Acetaldehyde + NADP+ + H2O <=> Acetate + NADPH + H+ (R00711, EC 1.2.1.-). Catalysed by aldehyde dehydrogenase: DA792_18865.
Malonyl-CoA <=> Dodecanoyl-[acyl-carrier protein]. Malonyl-CoA + Acetyl-CoA <=> Dodecanoyl-[acyl-carrier protein] (R11671). Catalysed by 3-oxoacyl-[acyl-carrier protein] reductase: DA792_16055; [acyl-carrier-protein] S-malonyltransferase: fabD.
Oxaloacetate <=> Phosphoenolpyruvate. ATP + Oxaloacetate <=> ADP + Phosphoenolpyruvate + CO2 (R00341, EC 4.1.1.49). Catalysed by phosphoenolpyruvate carboxykinase (ATP): DA792_15105.
Pyruvate <=> Phosphoenolpyruvate. ATP + Pyruvate <=> ADP + Phosphoenolpyruvate (R00200, EC 2.7.1.40). Catalysed by pyruvate kinase: DA792_09345, pyk (DA792_18795).
Pyruvate <=> Acetyl-CoA. Pyruvate + CoA + NAD+ <=> Acetyl-CoA + CO2 + NADH + H+ (R00209, EC 1.2.1.104). Catalysed by pyruvate dehydrogenase E1 component subunit alpha: pdhA (DA792_06455); pyruvate dehydrogenase E1 component subunit beta: DA792_06450; dihydrolipoyl dehydrogenase: lpdA; pyruvate dehydrogenase E2 component (dihydrolipoyllysine-residue acetyltransferase): DA792_06445.
Pyruvate <=> Acetyl-CoA. 2 Reduced ferredoxin + Acetyl-CoA + CO2 + 2 H+ <=> 2 Oxidized ferredoxin + Pyruvate + CoA (R01196, EC 1.2.7.1). Catalysed by pyruvate-ferredoxin/flavodoxin oxidoreductase: nifJ (DA792_10405).
Sinapyl alcohol <=> Syringyl lignin (R03919, EC 1.11.1.21). Catalysed by catalase-peroxidase: katG (DA792_01235).
Coniferyl alcohol <=> Guaiacyl lignin (R02596, EC 1.11.1.21). Catalysed by catalase-peroxidase: katG.
4-Coumaryl alcohol <=> p-Hydroxyphenyl lignin (R04007, EC 1.11.1.21). Catalysed by catalase-peroxidase: katG.
2-Oxoglutarate <=> Succinyl-CoA. 2-Oxoglutarate + CoA + NAD+ <=> Succinyl-CoA + CO2 + NADH + H+ (R08549, EC 1.2.1.105). Catalysed by 2-oxoglutarate dehydrogenase E1 component: sucA (DA792_14160); dihydrolipoyl dehydrogenase: lpdA.
L-Glutamate <=> 2-Oxoglutarate. 2 L-Glutamate + NADP+ <=> L-Glutamine + 2-Oxoglutarate + NADPH + H+ (R00114, EC 1.4.1.13). Catalysed by glutamate synthase (NADPH) large chain: DA792_16365; glutamate synthase (NADPH) small chain: DA792_16370.
L-Glutamate <=> L-Glutamyl 5-phosphate. ATP + L-Glutamate <=> ADP + L-Glutamyl 5-phosphate (R00239, EC 2.7.2.11). Catalysed by glutamate 5-kinase: DA792_08540.
N-Acetyl-L-glutamate <=> N-Acetyl-L-glutamate 5-phosphate. ATP + N-Acetyl-L-glutamate <=> ADP + N-Acetyl-L-glutamate 5-phosphate (R02649, EC 2.7.2.8). Catalysed by acetylglutamate kinase: argB (DA792_14690).
Heme <=> Heme O. Heme + H2O + trans,trans-Farnesyl diphosphate <=> Heme O + Diphosphate (R07411, EC 2.5.1.141). Catalysed by heme o synthase: DA792_12475.
3-Phospho-D-glycerate <=> 3-Phospho-D-glyceroyl phosphate. ATP + 3-Phospho-D-glycerate <=> ADP + 3-Phospho-D-glyceroyl phosphate (R01512, EC 2.7.2.3). Catalysed by phosphoglycerate kinase: pgk (DA792_06475).
3-Phospho-D-glycerate <=> 3-Phosphonooxypyruvate. 3-Phospho-D-glycerate + NAD+ <=> 3-Phosphonooxypyruvate + NADH + H+ (R01513, EC 1.1.1.95). Catalysed by D-3-phosphoglycerate dehydrogenase / 2-oxoglutarate reductase: DA792_09725, DA792_17315.
L-Serine <=> O-Phospho-L-serine. O-Phospho-L-serine + H2O <=> L-Serine + Orthophosphate (R00582, EC 3.1.3.3). Catalysed by phosphoserine phosphatase: serB (DA792_17325).
O-Phospho-L-serine <=> 3-Phosphonooxypyruvate. O-Phospho-L-serine + 2-Oxoglutarate <=> 3-Phosphonooxypyruvate + L-Glutamate (R04173, EC 2.6.1.52). Catalysed by phosphoserine aminotransferase: DA792_17320.
L-Cystathionine <=> L-Homocysteine. L-Cystathionine + H2O <=> L-Homocysteine + Ammonia + Pyruvate (R01286, EC 4.4.1.13). Catalysed by cysteine-S-conjugate beta-lyase: metC (DA792_01870).
2-(2'-Methylthio)ethylmalic acid <=> 3-(2'-Methylthio)ethylmalic acid (R08620, EC 4.2.1.170). Catalysed by 3-isopropylmalate/(R)-2-methylmalate dehydratase large subunit: leuC.
D-Glycerate <=> 2-Phospho-D-glycerate. D-Glycerate + ATP <=> 2-Phospho-D-glycerate + ADP (R08572, EC 2.7.1.165). Catalysed by glycerate 2-kinase: DA792_04955.
2-Phospho-D-glycerate <=> Phosphoenolpyruvate. 2-Phospho-D-glycerate <=> Phosphoenolpyruvate + H2O (R00658, EC 4.2.1.11). Catalysed by enolase 1/2/3: DA792_06525.
2-Phospho-D-glycerate <=> 3-Phospho-D-glycerate (R01518, EC 5.4.2.12). Catalysed by 2,3-bisphosphoglycerate-independent phosphoglycerate mutase: DA792_17435.
ATP + Glycerol <=> ADP + sn-Glycerol 3-phosphate (R00847, EC 2.7.1.30). Catalysed by glycerol kinase: glpK (DA792_09075), glpK (DA792_20740).
Links D-Glyceraldehyde and D-Glycerate. D-Glyceraldehyde + NAD+ + H2O <=> D-Glycerate + NADH + H+ (R01752, EC 1.2.1.3). Catalysed by aldehyde dehydrogenase (NAD+): DA792_07775, DA792_20545.
Phosphatidylethanolamine <=> Phosphatidyl-N-methylethanolamine. S-Adenosyl-L-methionine + Phosphatidylethanolamine <=> S-Adenosyl-L-homocysteine + Phosphatidyl-N-methylethanolamine (R02056, EC 2.1.1.17). Catalysed by phosphatidylethanolamine/phosphatidyl-N-methylethanolamine N-methyltransferase: DA792_07315.
Phosphatidyl-N-methylethanolamine <=> Phosphatidyl-N-dimethylethanolamine. S-Adenosyl-L-methionine + Phosphatidyl-N-methylethanolamine <=> S-Adenosyl-L-homocysteine + Phosphatidyl-N-dimethylethanolamine (R03424, EC 2.1.1.71). Catalysed by phosphatidylethanolamine/phosphatidyl-N-methylethanolamine N-methyltransferase: DA792_07315.
Phosphatidyl-N-dimethylethanolamine <=> Phosphatidylcholine. S-Adenosyl-L-methionine + Phosphatidyl-N-dimethylethanolamine <=> S-Adenosyl-L-homocysteine + Phosphatidylcholine (R01320, EC 2.1.1.71). Catalysed by phosphatidylethanolamine/phosphatidyl-N-methylethanolamine N-methyltransferase: DA792_07315.
2-Polyprenyl-6-methoxyphenol <=> 2-Polyprenyl-6-methoxy-1,4-benzoquinone. 2-Polyprenyl-6-methoxyphenol + Oxygen <=> 2-Polyprenyl-6-methoxy-1,4-benzoquinone + H2O (R08773, EC 1.14.13.-). Catalysed by 2-octaprenyl-6-methoxyphenol hydroxylase: DA792_10735, DA792_17985.
D-Fructose 1,6-bisphosphate <=> Glycerone phosphate + D-Glyceraldehyde 3-phosphate (R01068, EC 4.1.2.13). Catalysed by fructose-bisphosphate aldolase, class I: DA792_06470.
D-Glyceraldehyde 3-phosphate <=> Glycerone phosphate (R01015, EC 5.3.1.1). Catalysed by triosephosphate isomerase (TIM): DA792_09390.
D-Glyceraldehyde 3-phosphate <=> 3-Phospho-D-glyceroyl phosphate. D-Glyceraldehyde 3-phosphate + Orthophosphate + NAD+ <=> 3-Phospho-D-glyceroyl phosphate + NADH + H+ (R01061, EC 1.2.1.12). Catalysed by glyceraldehyde 3-phosphate dehydrogenase (phosphorylating): gap (DA792_05065), gap (DA792_05070).
D-Glyceraldehyde 3-phosphate + D-Fructose 6-phosphate <=> D-Erythrose 4-phosphate + D-Xylulose 5-phosphate. D-Fructose 6-phosphate + D-Glyceraldehyde 3-phosphate <=> D-Erythrose 4-phosphate + D-Xylulose 5-phosphate (R01067, EC 2.2.1.1). Catalysed by transketolase: tkt (DA792_05080).
D-Glyceraldehyde 3-phosphate + Sedoheptulose 7-phosphate <=> D-Xylulose 5-phosphate + D-Ribose 5-phosphate. Sedoheptulose 7-phosphate + D-Glyceraldehyde 3-phosphate <=> D-Ribose 5-phosphate + D-Xylulose 5-phosphate (R01641, EC 2.2.1.1). Catalysed by transketolase: tkt.
D-Ribose 5-phosphate <=> D-Ribulose 5-phosphate (R01056, EC 5.3.1.6). Catalysed by ribose 5-phosphate isomerase A: DA792_11850; ribose 5-phosphate isomerase B: rpiB (DA792_09385).
D-Glyceraldehyde 3-phosphate + Sedoheptulose 7-phosphate <=> D-Erythrose 4-phosphate + D-Fructose 6-phosphate. Sedoheptulose 7-phosphate + D-Glyceraldehyde 3-phosphate <=> D-Erythrose 4-phosphate + D-Fructose 6-phosphate (R08575, EC 2.2.1.2). Catalysed by transaldolase: fsa (DA792_12740).
D-Fructose 6-phosphate <=> D-Fructose 1,6-bisphosphate. D-Fructose 1,6-bisphosphate + H2O <=> D-Fructose 6-phosphate + Orthophosphate (R00762, EC 3.1.3.11). Catalysed by fructose-1,6-bisphosphatase II / sedoheptulose-1,7-bisphosphatase: glpX (DA792_04605).
2-Oxoadipate <=> Glutaryl-CoA. 2-Oxoadipate + CoA + NAD+ <=> Glutaryl-CoA + CO2 + NADH + H+ (R01933, EC 1.2.1.-). Catalysed by dihydrolipoyl dehydrogenase: lpdA.
L-Arginine <=> Urea + L-Ornithine. L-Arginine + H2O <=> L-Ornithine + Urea (R00551, EC 3.5.3.1). Catalysed by arginase: rocF (DA792_07660).
Agmatine <=> Putrescine. Agmatine + H2O <=> Putrescine + Urea (R01157, EC 3.5.3.11). Catalysed by agmatinase: speB (DA792_08795).
Propanoyl-CoA <=> (S)-Methylmalonyl-CoA. ATP + Propanoyl-CoA + HCO3- <=> ADP + Orthophosphate + (S)-Methylmalonyl-CoA (R01859, EC 6.4.1.3). Catalysed by propionyl-CoA carboxylase alpha subunit: DA792_04320.
(S)-Malate <=> Fumarate. (S)-Malate <=> Fumarate + H2O (R01082, EC 4.2.1.2). Catalysed by fumarate hydratase, class II: fumC (DA792_07310).
beta-D-Glucose 6-phosphate <=> D-Glucono-1,5-lactone 6-phosphate. beta-D-Glucose 6-phosphate + NADP+ <=> D-Glucono-1,5-lactone 6-phosphate + NADPH + H+ (R02736, EC 1.1.1.363, 1.1.1.49). Catalysed by glucose-6-phosphate 1-dehydrogenase: zwf (DA792_07505).
D-Glucono-1,5-lactone 6-phosphate <=> 6-Phospho-D-gluconate. D-Glucono-1,5-lactone 6-phosphate + H2O <=> 6-Phospho-D-gluconate (R02035, EC 3.1.1.31). Catalysed by 6-phosphogluconolactonase: pgl (DA792_07510).
beta-D-Glucose 6-phosphate <=> D-Glucono-1,5-lactone 6-phosphate. beta-D-Glucose 6-phosphate + NAD+ <=> D-Glucono-1,5-lactone 6-phosphate + NADH + H+ (R10907, EC 1.1.1.363). Catalysed by glucose-6-phosphate 1-dehydrogenase: zwf.
D-Gluconic acid <=> 6-Phospho-D-gluconate. ATP + D-Gluconic acid <=> ADP + 6-Phospho-D-gluconate (R01737, EC 2.7.1.12). Catalysed by gluconokinase: DA792_07160.
myo-Inositol <=> 2,4,6/3,5-Pentahydroxycyclohexanone. myo-Inositol + NAD+ <=> 2,4,6/3,5-Pentahydroxycyclohexanone + NADH + H+ (R01183, EC 1.1.1.18). Catalysed by myo-inositol 2-dehydrogenase / D-chiro-inositol 1-dehydrogenase: iolG (DA792_00805).
Starch <=> D-Glucose 1-phosphate. Starch + Orthophosphate <=> Amylose + D-Glucose 1-phosphate (R02111, EC 2.4.1.1). Catalysed by 4-alpha-glucanotransferase: malQ (DA792_10635).
L-Homoserine <=> O-Succinyl-L-homoserine. Succinyl-CoA + L-Homoserine <=> CoA + O-Succinyl-L-homoserine (R01777, EC 2.3.1.46). Catalysed by homoserine O-succinyltransferase/O-acetyltransferase: DA792_06940.
Succinate <=> Fumarate. Quinone + Succinate <=> Hydroquinone + Fumarate (R02164, EC 1.3.5.1). Catalysed by succinate dehydrogenase cytochrome b subunit: sdhC (DA792_14095); succinate dehydrogenase membrane anchor subunit: DA792_14090.
Succinate <=> Succinyl-CoA. Succinyl-CoA + Acetate <=> Acetyl-CoA + Succinate (R10343, EC 2.8.3.18). Catalysed by succinyl-CoA:acetate CoA-transferase: DA792_03300, DA792_21145.
Aminofructose 6-phosphate <=> Iminoerythrose 4-phosphate. Aminofructose 6-phosphate + D-Ribose 5-phosphate <=> Iminoerythrose 4-phosphate + Sedoheptulose 7-phosphate (R06590, EC 2.2.1.1). Catalysed by transketolase: tkt.
IMP <=> 1-(5'-Phosphoribosyl)-5-formamido-4-imidazolecarboxamide. IMP + H2O <=> 1-(5'-Phosphoribosyl)-5-formamido-4-imidazolecarboxamide (R01127, EC 3.5.4.10). Catalysed by phosphoribosylaminoimidazolecarboxamide formyltransferase / IMP cyclohydrolase: purH (DA792_18120).
Xanthosine 5'-phosphate <=> Xanthine. Xanthosine 5'-phosphate + Diphosphate <=> Xanthine + 5-Phospho-alpha-D-ribose 1-diphosphate (R02142, EC 2.4.2.22, 2.4.2.8). Catalysed by hypoxanthine phosphoribosyltransferase: hpt (DA792_07035); xanthine phosphoribosyltransferase: DA792_10080.
Xanthosine <=> Xanthine. Xanthosine + Orthophosphate <=> Xanthine + alpha-D-Ribose 1-phosphate (R02297, EC 2.4.2.1). Catalysed by purine-nucleoside phosphorylase: deoD (DA792_14050).
N-Acetylornithine <=> L-Ornithine. N-Acetylornithine + H2O <=> Acetate + L-Ornithine (R00669, EC 3.5.1.16). Catalysed by acetylornithine deacetylase: DA792_18285.
(S)-Lactate <=> Pyruvate. (S)-Lactate + NAD+ <=> Pyruvate + NADH + H+ (R00703, EC 1.1.1.27). Catalysed by L-lactate dehydrogenase: DA792_10905.
Ethanol <=> Acetaldehyde. Ethanol + NAD+ <=> Acetaldehyde + NADH + H+ (R00754, EC 1.1.1.1). Catalysed by S-(hydroxymethyl)glutathione dehydrogenase / alcohol dehydrogenase: DA792_04940.
N-Acetylornithine <=> N-Acetyl-L-glutamate 5-semialdehyde. N-Acetylornithine + 2-Oxoglutarate <=> N-Acetyl-L-glutamate 5-semialdehyde + L-Glutamate (R02283, EC 2.6.1.11). Catalysed by acetylornithine/N-succinyldiaminopimelate aminotransferase: DA792_20825.
Prunasin <=> Mandelonitrile. Prunasin + H2O <=> Mandelonitrile + D-Glucose (R02558, EC 3.2.1.21). Catalysed by beta-glucosidase: DA792_06775.
Prunasin <=> Amygdalin. Prunasin + D-Glucose <=> Amygdalin + H2O (R02985, EC 3.2.1.21). Catalysed by beta-glucosidase: DA792_06775.
5-Carboxyamino-1-(5-phospho-D-ribosyl)imidazole <=> 1-(5-Phospho-D-ribosyl)-5-amino-4-imidazolecarboxylate (R07405, EC 5.4.99.18). Catalysed by 5-(carboxyamino)imidazole ribonucleotide mutase: purE (DA792_13150).
1-(5-Phospho-D-ribosyl)-5-amino-4-imidazolecarboxylate <=> 1-(5'-Phosphoribosyl)-5-amino-4-(N-succinocarboxamide)-imidazole. ATP + 1-(5-Phospho-D-ribosyl)-5-amino-4-imidazolecarboxylate + L-Aspartate <=> ADP + Orthophosphate + 1-(5'-Phosphoribosyl)-5-amino-4-(N-succinocarboxamide)-imidazole (R04591, EC 6.3.2.6). Catalysed by phosphoribosylaminoimidazole-succinocarboxamide synthase: DA792_06620.
1-(5'-Phosphoribosyl)-5-amino-4-imidazolecarboxamide <=> 1-(5'-Phosphoribosyl)-5-formamido-4-imidazolecarboxamide. 10-Formyltetrahydrofolate + 1-(5'-Phosphoribosyl)-5-amino-4-imidazolecarboxamide <=> Tetrahydrofolate + 1-(5'-Phosphoribosyl)-5-formamido-4-imidazolecarboxamide (R04560, EC 2.1.2.3). Catalysed by phosphoribosylaminoimidazolecarboxamide formyltransferase / IMP cyclohydrolase: purH.
Ethanol <=> Acetaldehyde. Ethanol + 2 Ferricytochrome c <=> 2 Ferrocytochrome c + Acetaldehyde + 2 H+ (R05198, EC 1.1.2.8). Catalysed by alcohol dehydrogenase (cytochrome c): DA792_04575.
Enzyme N6-(dihydrolipoyl)lysine + NAD+ <=> Enzyme N6-(lipoyl)lysine + NADH + H+ (R07618, EC 1.8.1.4). Catalysed by dihydrolipoyl dehydrogenase: lpdA.

[Other genes on the map]
DA792_11695: pyruvate, orthophosphate dikinase [K01006; EC 2.7.9.1]
DA792_08840: phosphate acyltransferase PlsX [K03621; EC 2.3.1.274]
hemJ (DA792_16735): protoporphyrinogen IX oxidase [K08973; EC 1.3.99.-]

[Modules complete in this genome]
Valine/isoleucine biosynthesis, pyruvate => valine / 2-oxobutanoate => isoleucine (M00019)
Cysteine biosynthesis, serine => cysteine (M00021)
Shikimate pathway, phosphoenolpyruvate + erythrose-4P => chorismate (M00022)
Tryptophan biosynthesis, chorismate => tryptophan (M00023)
Histidine biosynthesis, PRPP => histidine (M00026)
Leucine biosynthesis, 2-oxoisovalerate => 2-oxoisocaproate (M00432)
